One subsystem of ijo1366_server (dmccloskey/thermodynamics), a genome-scale metabolic model of Escherichia coli str. K-12 substr. MG1655: 332 reactions and 248 genes (part 1 of 2).

reaction | equation | compartment | EC | gene rule | PMID
1,2 diacylglycerol transport via flipping (periplasm to cytoplasm, n-C12:0) | 1,2-Diacyl-sn-glycerol (didodecanoyl, n-C12:0) [periplasm] => 1,2-Diacyl-sn-glycerol (didodecanoyl, n-C12:0) [cytosol] | several | - | - | -
1,2 diacylglycerol transport via flipping (periplasm to cytoplasm, n-C14:0) | 1,2-Diacyl-sn-glycerol (ditetradecanoyl, n-C14:0) [periplasm] => 1,2-Diacyl-sn-glycerol (ditetradecanoyl, n-C14:0) [cytosol] | several | - | - | -
1,2 diacylglycerol transport via flipping (periplasm to cytoplasm, n-C14:1) | 1,2-Diacyl-sn-glycerol (ditetradec-7-enoyl, n-C14:1) [periplasm] => 1,2-Diacyl-sn-glycerol (ditetradec-7-enoyl, n-C14:1) [cytosol] | several | - | - | -
1,2 diacylglycerol transport via flipping (periplasm to cytoplasm, n-C16:0) | 1,2-Diacyl-sn-glycerol (dihexadecanoyl, n-C16:0) [periplasm] => 1,2-Diacyl-sn-glycerol (dihexadecanoyl, n-C16:0) [cytosol] | several | - | - | -
1,2 diacylglycerol transport via flipping (periplasm to cytoplasm, n-C16:1) | 1,2-Diacyl-sn-glycerol (dihexadec-9-enoyl, n-C16:1) [periplasm] => 1,2-Diacyl-sn-glycerol (dihexadec-9-enoyl, n-C16:1) [cytosol] | several | - | - | -
1,2 diacylglycerol transport via flipping (periplasm to cytoplasm, n-C18:0) | 1,2-Diacyl-sn-glycerol (dioctadecanoyl, n-C18:0) [periplasm] => 1,2-Diacyl-sn-glycerol (dioctadecanoyl, n-C18:0) [cytosol] | several | - | - | -
1,2 diacylglycerol transport via flipping (periplasm to cytoplasm, n-C18:1) | 1,2-Diacyl-sn-glycerol (dioctadec-11-enoyl, n-C18:1) [periplasm] => 1,2-Diacyl-sn-glycerol (dioctadec-11-enoyl, n-C18:1) [cytosol] | several | - | - | -
(R)-Propane-1,2-diol facilitated transport (periplasm) | (R)-Propane-1,2-diol [periplasm] <=> (R)-Propane-1,2-diol [cytosol] | several | - | - | -
(S)-Propane-1,2-diol facilitated transport (periplasm) | (S)-Propane-1,2-diol [periplasm] <=> (S)-Propane-1,2-diol [cytosol] | several | - | - | -
1,4-alpha-D-glucan transport via ABC system (periplasm) | 1,4-alpha-D-glucan [periplasm] + H2O [cytosol] + ATP [cytosol] => H+ [cytosol] + Phosphate [cytosol] + 1,4-alpha-D-glucan [cytosol] + ADP [cytosol] | several | - | malE and malF and malG and malK | -
2,3-diaminopropionate transport in via proton symport | H+ [periplasm] + 2,3-diaminopropionate [periplasm] => H+ [cytosol] + 2,3-diaminopropionate [cytosol] | several | - | - | -
2-Acyl-sn-glycero-3-phosphatidate (n-C12:0) transporter via facilitated diffusion (periplasm) | 2-dodecanoyl-sn-glycerol 3-phosphate [periplasm] => 2-dodecanoyl-sn-glycerol 3-phosphate [cytosol] | several | - | lplT | -
2-Acyl-sn-glycero-3-phosphatidate (n-C14:0) transporter via facilitated diffusion (periplasm) | 2-tetradecanoyl-sn-glycerol 3-phosphate [periplasm] => 2-tetradecanoyl-sn-glycerol 3-phosphate [cytosol] | several | - | lplT | -
2-Acyl-sn-glycero-3-phosphatidate (n-C14:1) transporter via facilitated diffusion (periplasm) | 2-tetradec-7-enoyl-sn-glycerol 3-phosphate [periplasm] => 2-tetradec-7-enoyl-sn-glycerol 3-phosphate [cytosol] | several | - | lplT | -
2-Acyl-sn-glycero-3-phosphatidate (n-C16:0) transporter via facilitated diffusion (periplasm) | 2-hexadecanoyl-sn-glycerol 3-phosphate [periplasm] => 2-hexadecanoyl-sn-glycerol 3-phosphate [cytosol] | several | - | lplT | -
2-Acyl-sn-glycero-3-phosphatidate (n-C16:1) transporter via facilitated diffusion (periplasm) | 2-hexadec-9-enoyl-sn-glycerol 3-phosphate [periplasm] => 2-hexadec-9-enoyl-sn-glycerol 3-phosphate [cytosol] | several | - | lplT | -
2-Acyl-sn-glycero-3-phosphatidate (n-C18:0) transporter via facilitated diffusion (periplasm) | 2-octadecanoyl-sn-glycerol 3-phosphate [periplasm] => 2-octadecanoyl-sn-glycerol 3-phosphate [cytosol] | several | - | lplT | -
2-Acyl-sn-glycero-3-phosphatidate (n-C18:1) transporter via facilitated diffusion (periplasm) | 2-octadec-11-enoyl-sn-glycerol 3-phosphate [periplasm] => 2-octadec-11-enoyl-sn-glycerol 3-phosphate [cytosol] | several | - | lplT | -
2-Acyl-sn-glycero-3-phosphoethanolamine (n-C12:0) transporter via facilitated diffusion (periplasm) | 2-Acyl-sn-glycero-3-phosphoethanolamine (n-C12:0) [periplasm] => 2-Acyl-sn-glycero-3-phosphoethanolamine (n-C12:0) [cytosol] | several | - | lplT | -
2-Acyl-sn-glycero-3-phosphoethanolamine (n-C14:0) transporter via facilitated diffusion (periplasm) | 2-Acyl-sn-glycero-3-phosphoethanolamine (n-C14:0) [periplasm] => 2-Acyl-sn-glycero-3-phosphoethanolamine (n-C14:0) [cytosol] | several | - | lplT | -
2-Acyl-sn-glycero-3-phosphoethanolamine (n-C14:1) transporter via facilitated diffusion (periplasm) | 2-Acyl-sn-glycero-3-phosphoethanolamine (n-C14:1) [periplasm] => 2-Acyl-sn-glycero-3-phosphoethanolamine (n-C14:1) [cytosol] | several | - | lplT | -
2-Acyl-sn-glycero-3-phosphoethanolamine (n-C16:0) transporter via facilitated diffusion (periplasm) | 2-Acyl-sn-glycero-3-phosphoethanolamine (n-C16:0) [periplasm] => 2-Acyl-sn-glycero-3-phosphoethanolamine (n-C16:0) [cytosol] | several | - | lplT | -
2-Acyl-sn-glycero-3-phosphoethanolamine (n-C16:1) transporter via facilitated diffusion (periplasm) | 2-Acyl-sn-glycero-3-phosphoethanolamine (n-C16:1) [periplasm] => 2-Acyl-sn-glycero-3-phosphoethanolamine (n-C16:1) [cytosol] | several | - | lplT | -
2-Acyl-sn-glycero-3-phosphoethanolamine (n-C18:0) transporter via facilitated diffusion (periplasm) | 2-Acyl-sn-glycero-3-phosphoethanolamine (n-C18:0) [periplasm] => 2-Acyl-sn-glycero-3-phosphoethanolamine (n-C18:0) [cytosol] | several | - | lplT | -
2-Acyl-sn-glycero-3-phosphoethanolamine (n-C18:1) transporter via facilitated diffusion (periplasm) | 2-Acyl-sn-glycero-3-phosphoethanolamine (n-C18:1) [periplasm] => 2-Acyl-sn-glycero-3-phosphoethanolamine (n-C18:1) [cytosol] | several | - | lplT | -
2-Acyl-sn-glycero-3-phosphoglycerol (n-C12:0) transporter via facilitated diffusion (periplasm) | 2-Acyl-sn-glycero-3-phosphoglycerol (n-C12:0) [periplasm] => 2-Acyl-sn-glycero-3-phosphoglycerol (n-C12:0) [cytosol] | several | - | lplT | -
2-Acyl-sn-glycero-3-phosphoglycerol (n-C14:0) transporter via facilitated diffusion (periplasm) | 2-Acyl-sn-glycero-3-phosphoglycerol (n-C14:0) [periplasm] => 2-Acyl-sn-glycero-3-phosphoglycerol (n-C14:0) [cytosol] | several | - | lplT | -
2-Acyl-sn-glycero-3-phosphoglycerol (n-C14:1) transporter via facilitated diffusion (periplasm) | 2-Acyl-sn-glycero-3-phosphoglycerol (n-C14:1) [periplasm] => 2-Acyl-sn-glycero-3-phosphoglycerol (n-C14:1) [cytosol] | several | - | lplT | -
2-Acyl-sn-glycero-3-phosphoglycerol (n-C16:0) transporter via facilitated diffusion (periplasm) | 2-Acyl-sn-glycero-3-phosphoglycerol (n-C16:0) [periplasm] => 2-Acyl-sn-glycero-3-phosphoglycerol (n-C16:0) [cytosol] | several | - | lplT | -
2-Acyl-sn-glycero-3-phosphoglycerol (n-C16:1) transporter via facilitated diffusion (periplasm) | 2-Acyl-sn-glycero-3-phosphoglycerol (n-C16:1) [periplasm] => 2-Acyl-sn-glycero-3-phosphoglycerol (n-C16:1) [cytosol] | several | - | lplT | -
2-Acyl-sn-glycero-3-phosphoglycerol (n-C18:0) transporter via facilitated diffusion (periplasm) | 2-Acyl-sn-glycero-3-phosphoglycerol (n-C18:0) [periplasm] => 2-Acyl-sn-glycero-3-phosphoglycerol (n-C18:0) [cytosol] | several | - | lplT | -
2-Acyl-sn-glycero-3-phosphoglycerol (n-C18:1) transporter via facilitated diffusion (periplasm) | 2-Acyl-sn-glycero-3-phosphoglycerol (n-C18:1) [periplasm] => 2-Acyl-sn-glycero-3-phosphoglycerol (n-C18:1) [cytosol] | several | - | lplT | -
3-hydroxypropionate transport via proton symport (periplasm) | 3-Hydroxypropanoate [cytosol] + H+ [cytosol] => 3-Hydroxypropanoate [periplasm] + H+ [periplasm] | several | - | - | -
5-Dehydro-D-gluconate transport via proton symport, reversible (periplasm) | 5-Dehydro-D-gluconate [periplasm] + H+ [periplasm] <=> H+ [cytosol] + 5-Dehydro-D-gluconate [cytosol] | several | - | idnT | -
5-Methylthio-D-ribose transport via proton symport (periplasm) | H+ [cytosol] + 5-Methylthio-D-ribose [cytosol] => H+ [periplasm] + 5-Methylthio-D-ribose [periplasm] | several | - | - | -
Acetoacetate transport via proton symport  (periplasm) | Acetoacetate [periplasm] + H+ [periplasm] <=> H+ [cytosol] + Acetoacetate [cytosol] | several | - | atoE | -
Acetaldehyde reversible transport (periplasm) | Acetaldehyde [periplasm] <=> Acetaldehyde [cytosol] | several | - | none (spontaneous) | -
N-Acetyl-D-glucosamine transport via PEP:Pyr PTS  (periplasm) | Phosphoenolpyruvate [cytosol] + N-Acetyl-D-glucosamine [periplasm] => Pyruvate [cytosol] + N-Acetyl-D-glucosamine 6-phosphate [cytosol] | several | - | (crr and ptsG and ptsH and ptsI) or (nagE and ptsH and ptsI) | -
Pyruvate reversible transport via proton symport (periplasm) | Pyruvate [periplasm] + H+ [periplasm] <=> H+ [cytosol] + Pyruvate [cytosol] | several | - | - | -
N-acetyl-D-mannosamine transport via PTS  (periplasm) | Phosphoenolpyruvate [cytosol] + N-Acetyl-D-mannosamine [periplasm] => N-Acetyl-D-mannosamine 6-phosphate [cytosol] + Pyruvate [cytosol] | several | - | manX and manY and manZ and ptsH and ptsI | -
N-acetylmuramate transport via PEP:Pyr PTS (periplasm) | Phosphoenolpyruvate [cytosol] + N-Acetylmuramate [periplasm] => N-acetylmuramate 6-phosphate [cytosol] + Pyruvate [cytosol] | several | - | crr and murP and ptsH and ptsI | -
N-acetylneuraminate proton symport (periplasm) | H+ [periplasm] + N-Acetylneuraminate [periplasm] => H+ [cytosol] + N-Acetylneuraminate [cytosol] | several | - | nanT | -
O-Acetyl-L-serine export via facilitated transport | O-Acetyl-L-serine [cytosol] => O-Acetyl-L-serine [periplasm] | several | - | eamB or eamA | -
Acetate reversible transport via proton symport (periplasm) | H+ [periplasm] + Acetate [periplasm] <=> H+ [cytosol] + Acetate [cytosol] | several | - | - | -
Na+/Acetate symport (periplasm) | Sodium [periplasm] + Acetate [periplasm] => Acetate [cytosol] + Sodium [cytosol] | several | - | actP | -
Adenine transport via proton symport (reversible) (periplasm) | H+ [periplasm] + Adenine [periplasm] <=> H+ [cytosol] + Adenine [cytosol] | several | - | xanP or adeP | -
Adenosine transport in via proton symport (periplasm) | Adenosine [periplasm] + H+ [periplasm] => H+ [cytosol] + Adenosine [cytosol] | several | - | nupG or nupC | -
ADNt2rpp | Adenosine [periplasm] + H+ [periplasm] <=> H+ [cytosol] + Adenosine [cytosol] | several | - | xapB | -
Adenosylcobalamin transport via ABC system (periplasm) | H2O [cytosol] + Adenosylcobalamin [periplasm] + ATP [cytosol] => H+ [cytosol] + Phosphate [cytosol] + Adenosylcobalamin [cytosol] + ADP [cytosol] | several | - | btuC and btuD and btuF | -
2-oxoglutarate reversible transport via symport (periplasm) | H+ [periplasm] + 2-Oxoglutarate [periplasm] <=> 2-Oxoglutarate [cytosol] + H+ [cytosol] | several | - | kgtP | -
D-alanyl-D-alanine (DalaDala) transport via ABC system (periplasm) | D-Alanyl-D-alanine [periplasm] + H2O [cytosol] + ATP [cytosol] => H+ [cytosol] + Phosphate [cytosol] + ADP [cytosol] + D-Alanyl-D-alanine [cytosol] | several | - | (ddpA and ddpB and ddpC and ddpD and ddpF) or (dppA and dppB and dppC and dppD and dppF) | -
L-alanine transport via ABC system (periplasm) | L-Alanine [periplasm] + H2O [cytosol] + ATP [cytosol] => H+ [cytosol] + Phosphate [cytosol] + L-Alanine [cytosol] + ADP [cytosol] | several | - | livF and livG and livH and livJ and livM | -
ALAt2rpp | H+ [periplasm] + L-Alanine [periplasm] <=> L-Alanine [cytosol] + H+ [cytosol] | several | - | - | -
L-alanine transport in via proton symport (periplasm) | L-Alanine [periplasm] + H+ [periplasm] => H+ [cytosol] + L-Alanine [cytosol] | several | - | cycA | -
L-alanine transport in via sodium symport (periplasm) | L-Alanine [periplasm] + Sodium [periplasm] => L-Alanine [cytosol] + Sodium [cytosol] | several | - | yaaJ | -
Allantoin transport in via proton symport (periplasm) | H+ [periplasm] + Allantoin [periplasm] <=> Allantoin [cytosol] + H+ [cytosol] | several | - | allW | -
D-allose transport via ABC system (periplasm) | ATP [cytosol] + D-Allose [periplasm] + H2O [cytosol] => D-Allose [cytosol] + H+ [cytosol] + Phosphate [cytosol] + ADP [cytosol] | several | - | alsA and alsB and alsC | -
Aerobactin transport via ABC system (periplasm) | Aerobactin [periplasm] + ATP [cytosol] + H2O [cytosol] => Phosphate [cytosol] + Aerobactin [cytosol] + ADP [cytosol] + H+ [cytosol] | several | - | fhuB and fhuC and fhuD | -
Arbutin transport via PEP:Pyr PTS (periplasm) | Arbutin [periplasm] + Phosphoenolpyruvate [cytosol] => Arbutin 6-phosphate [cytosol] + Pyruvate [cytosol] | several | - | (bglF and ptsH and ptsI) or (ascF and ptsH and ptsI) | -
L-ascorbate transport via PEP:Pyr PTS (periplasm) | L-Ascorbate [periplasm] + Phosphoenolpyruvate [cytosol] => L-ascorbate-6-phosphate [cytosol] + Pyruvate [cytosol] | several | - | ptsH and ptsI and ulaC and ulaB and ulaA | -
L-asparagine transport via ABC system (periplasm) | H2O [cytosol] + L-Asparagine [periplasm] + ATP [cytosol] => H+ [cytosol] + L-Asparagine [cytosol] + Phosphate [cytosol] + ADP [cytosol] | several | - | - | -
L-asparagine reversible transport via proton symport (periplasm) | H+ [periplasm] + L-Asparagine [periplasm] <=> H+ [cytosol] + L-Asparagine [cytosol] | several | - | ansP | -
Arsenite efflux via ATP hydrolysis (periplasm) | H2O [cytosol] + arsenite [cytosol] + ATP [cytosol] => H+ [cytosol] + Phosphate [cytosol] + arsenite [periplasm] + ADP [cytosol] | several | 3.6.3.16 | arsB | -
L-aspartate transport via ABC system (periplasm) | ATP [cytosol] + L-Aspartate [periplasm] + H2O [cytosol] => H+ [cytosol] + Phosphate [cytosol] + L-Aspartate [cytosol] + ADP [cytosol] | several | 3.6.3.21 | gltI and gltJ and gltK and gltL | -
ASPt2rpp | L-Aspartate [periplasm] + H+ [periplasm] <=> H+ [cytosol] + L-Aspartate [cytosol] | several | - | - | -
Aspartate transport via proton symport (2 H) (periplasm) | L-Aspartate [periplasm] + 2 H+ [periplasm] => 2 H+ [cytosol] + L-Aspartate [cytosol] | several | - | dctA | -
L-asparate transport via proton symport (3 H) (periplasm) | 3 H+ [periplasm] + L-Aspartate [periplasm] => L-Aspartate [cytosol] + 3 H+ [cytosol] | several | - | dcuA or dcuB | -
L-aspartate transport in via proton symport (periplasm) | L-Aspartate [periplasm] + H+ [periplasm] => H+ [cytosol] + L-Aspartate [cytosol] | several | - | gltP | -
Beta-alanine transport in via proton symport (periplasm) | beta-Alanine [periplasm] + H+ [periplasm] => H+ [cytosol] + beta-Alanine [cytosol] | several | - | cycA | -
Biotin transport via proton symport (periplasm) | Biotin [periplasm] + H+ [periplasm] => H+ [cytosol] + Biotin [cytosol] | several | - | - | -
Butanesulfonate transport via ABC system (periplasm) | H2O [cytosol] + butanesulfonate [periplasm] + ATP [cytosol] => ADP [cytosol] + H+ [cytosol] + butanesulfonate [cytosol] + Phosphate [cytosol] | several | - | (ssuA and ssuB and ssuC) or (tauA and tauB and tauC) | -
Butyrate transport via proton symport, reversible (periplasm) | Butyrate (n-C4:0) [periplasm] + H+ [periplasm] <=> H+ [cytosol] + Butyrate (n-C4:0) [cytosol] | several | - | atoE | -
Cobinamide transport via ABC system (uptake, periplasm) | ATP [cytosol] + Cobinamide [periplasm] + H2O [cytosol] => H+ [cytosol] + Phosphate [cytosol] + ADP [cytosol] + Cobinamide [cytosol] | several | 3.6.3.33 | btuC and btuD and btuF | -
Cob(1)alamin transport via ABC system (periplasm) | Cob(I)alamin [periplasm] + H2O [cytosol] + ATP [cytosol] => H+ [cytosol] + Cob(I)alamin [cytosol] + Phosphate [cytosol] + ADP [cytosol] | several | 3.6.3.33 | btuC and btuD and btuF | -
L-Cysteinylglycine (Cys-Gly) transport via ABC system (periplasm) | ATP [cytosol] + H2O [cytosol] + Cys-Gly [periplasm] => ADP [cytosol] + H+ [cytosol] + Phosphate [cytosol] + Cys-Gly [cytosol] | several | - | dppA and dppB and dppC and dppD and dppF | -
Choline transport via ABC system (periplasm) | Choline [periplasm] + ATP [cytosol] + H2O [cytosol] => H+ [cytosol] + Phosphate [cytosol] + Choline [cytosol] + ADP [cytosol] | several | - | yehW and yehX and yehY and osmF | -
Choline transport via proton symport (periplasm) | Choline [periplasm] + H+ [periplasm] => H+ [cytosol] + Choline [cytosol] | several | - | betT or yeaV | -
Chitobiose transport via PEP:Pyr PTS (periplasm) | N,N'-diacetylchitobiose [periplasm] + Phosphoenolpyruvate [cytosol] => Pyruvate [cytosol] + diacetylchitobiose-6-phosphate [cytosol] | several | - | ptsI | -
CO2 transporter via diffusion (periplasm) | CO2 [periplasm] <=> CO2 [cytosol] | several | - | none (spontaneous) | -
Coprogen transport via ABC system (periplasm) | H2O [cytosol] + ATP [cytosol] + coprogen [periplasm] => coprogen [cytosol] + H+ [cytosol] + Phosphate [cytosol] + ADP [cytosol] | several | - | fhuB and fhuC and fhuD | -
L-carnitine transport via ABC system (periplasm) | L-Carnitine [periplasm] + H2O [cytosol] + ATP [cytosol] => H+ [cytosol] + Phosphate [cytosol] + L-Carnitine [cytosol] + ADP [cytosol] | several | - | proV and proW and proX | -
L-carnitine outward transport (H+ antiport) | L-Carnitine [periplasm] + H+ [periplasm] <=> H+ [cytosol] + L-Carnitine [cytosol] | several | - | proP | -
Carnitine/butyrobetaine antiporter (periplasm) | gamma-butyrobetaine [cytosol] + L-Carnitine [periplasm] => gamma-butyrobetaine [periplasm] + L-Carnitine [cytosol] | several | - | caiT | -
Cytosine transport in via proton symport (periplasm) | Cytosine [periplasm] + H+ [periplasm] => H+ [cytosol] + Cytosine [cytosol] | several | - | codB | -
Crotonobetaine transport via ABC system (periplasm) | crotonobetaine [periplasm] + H2O [cytosol] + ATP [cytosol] => H+ [cytosol] + Phosphate [cytosol] + crotonobetaine [cytosol] + ADP [cytosol] | several | - | proV and proW and proX | -
Cronobetaine outward transport (H+ antiport) | crotonobetaine [periplasm] + H+ [periplasm] <=> H+ [cytosol] + crotonobetaine [cytosol] | several | - | proP | -
Cyanate transport via proton symport (periplasm) | H+ [periplasm] + Cyanate [periplasm] => H+ [cytosol] + Cyanate [cytosol] | several | - | cynX | -
D-cysteine uptake via ABC system (periplasm) | D-Cysteine [periplasm] + ATP [cytosol] + H2O [cytosol] => H+ [cytosol] + Phosphate [cytosol] + D-Cysteine [cytosol] + ADP [cytosol] | several | - | - | -
Cytidine transport in via proton symport (periplasm) | Cytidine [periplasm] + H+ [periplasm] => Cytidine [cytosol] + H+ [cytosol] | several | - | nupC or nupG | -
CYTDt2rpp | Cytidine [periplasm] + H+ [periplasm] <=> H+ [cytosol] + Cytidine [cytosol] | several | - | xapB | -
D-LACt2pp | D-Lactate [periplasm] + H+ [periplasm] <=> H+ [cytosol] + D-Lactate [cytosol] | several | - | lldP or glcA | -
Deoxyadenosine transport in via proton symport (periplasm) | Deoxyadenosine [periplasm] + H+ [periplasm] => H+ [cytosol] + Deoxyadenosine [cytosol] | several | - | nupG or nupC | -
D-alanine transport in via proton symport (periplasm) | H+ [periplasm] + D-Alanine [periplasm] => H+ [cytosol] + D-Alanine [cytosol] | several | - | cycA | -
M-diaminopimelic acid ABC transport (periplasm) | meso-2,6-Diaminoheptanedioate [periplasm] + H2O [cytosol] + ATP [cytosol] => H+ [cytosol] + meso-2,6-Diaminoheptanedioate [cytosol] + Phosphate [cytosol] + ADP [cytosol] | several | - | - | -
Deoxycytidine transport in via proton symport (periplasm) | Deoxycytidine [periplasm] + H+ [periplasm] => H+ [cytosol] + Deoxycytidine [cytosol] | several | - | nupC or nupG | -
2-dehydro-3-deoxy-D-gluconate transport via proton symport, reversible (periplasm) | H+ [periplasm] + 2-Dehydro-3-deoxy-D-gluconate [periplasm] <=> H+ [cytosol] + 2-Dehydro-3-deoxy-D-gluconate [cytosol] | several | - | kdgT | -
Deoxyguanosine transport in via proton symport (periplasm) | H+ [periplasm] + Deoxyguanosine [periplasm] => H+ [cytosol] + Deoxyguanosine [cytosol] | several | - | nupG | -
Dihydroxyacetone transport via facilitated diffusion (periplasm) | Dihydroxyacetone [periplasm] <=> Dihydroxyacetone [cytosol] | several | - | - | -
Deoxyinosine transport in via proton symport (periplasm) | Deoxyinosine [periplasm] + H+ [periplasm] => H+ [cytosol] + Deoxyinosine [cytosol] | several | - | nupG | -
Dimethyl sulfoxide transport via diffusion (periplasm) | Dimethyl sulfoxide [periplasm] <=> Dimethyl sulfoxide [cytosol] | several | - | none (spontaneous) | -
D-serine transport in via proton symport (periplasm) | H+ [periplasm] + D-Serine [periplasm] => H+ [cytosol] + D-Serine [cytosol] | several | - | cycA | -
Deoxyuridine transport in via proton symport (periplasm) | H+ [periplasm] + Deoxyuridine [periplasm] => H+ [cytosol] + Deoxyuridine [cytosol] | several | - | nupG or nupC | -
Ethanolamine transport in via proton symport | Ethanolamine [periplasm] + H+ [periplasm] => Ethanolamine [cytosol] + H+ [cytosol] | several | - | - | -
Ethanesulfonate transport via ABC system (periplasm) | ethanesulfonate [periplasm] + H2O [cytosol] + ATP [cytosol] => H+ [cytosol] + Phosphate [cytosol] + ADP [cytosol] + ethanesulfonate [cytosol] | several | - | ssuA and ssuB and ssuC | -
Ethanol reversible transport via diffusion (periplasm) | Ethanol [periplasm] <=> Ethanol [cytosol] | several | - | none (spontaneous) | -
Fructose-6-phosphate transport via phosphate antiport (periplasm) | D-Fructose 6-phosphate [periplasm] + 2 Phosphate [cytosol] => D-Fructose 6-phosphate [cytosol] + 2 Phosphate [periplasm] | several | - | uhpT | -
Formaldehyde transport via diffusion (periplasm) | Formaldehyde [periplasm] <=> Formaldehyde [cytosol] | several | - | none (spontaneous) | -
Enterochelin transport (secretion) | Enterochelin [cytosol] + H+ [periplasm] => H+ [cytosol] + Enterochelin [periplasm] | several | - | entS | -
Fructoselysine transport via proton symport (periplasm) | fructoselysine [periplasm] + H+ [periplasm] => H+ [cytosol] + fructoselysine [cytosol] | several | - | frlA | -
D-fructuronate transport via proton symport, reversible (periplasm) | D-Fructuronate [periplasm] + H+ [periplasm] <=> D-Fructuronate [cytosol] + H+ [cytosol] | several | - | gntP | -
Fructose transport via PEP:Pyr PTS (f6p generating) (periplasm) | D-Fructose [periplasm] + Phosphoenolpyruvate [cytosol] => D-Fructose 6-phosphate [cytosol] + Pyruvate [cytosol] | several | - | manX and manY and manZ and ptsH and ptsI | -
D-fructose transport via PEP:Pyr PTS (periplasm) | Phosphoenolpyruvate [cytosol] + D-Fructose [periplasm] => D-Fructose 1-phosphate [cytosol] + Pyruvate [cytosol] | several | - | fruA and fruB and ptsH and ptsI | -
L-fucose transport via proton symport (periplasm) | L-Fucose [periplasm] + H+ [periplasm] <=> H+ [cytosol] + L-Fucose [cytosol] | several | - | fucP | -
Fumarate transport via proton symport (2 H) (periplasm) | 2 H+ [periplasm] + Fumarate [periplasm] => Fumarate [cytosol] + 2 H+ [cytosol] | several | - | dctA | -
Fumarate transport via proton symport (3 H) (periplasm) | Fumarate [periplasm] + 3 H+ [periplasm] => Fumarate [cytosol] + 3 H+ [cytosol] | several | - | dcuA or dcuB or dcuC | -
Sn-glycerol-3-phosphocholine transport via ABC system (periplasm) | ATP [cytosol] + H2O [cytosol] + sn-Glycero-3-phosphocholine [periplasm] => H+ [cytosol] + Phosphate [cytosol] + ADP [cytosol] + sn-Glycero-3-phosphocholine [cytosol] | several | - | ugpA and ugpB and ugpC and ugpE | -
Sn-glycerol-3-phosphoethanolamine transport via ABC system (periplasm) | sn-Glycero-3-phosphoethanolamine [periplasm] + H2O [cytosol] + ATP [cytosol] => H+ [cytosol] + Phosphate [cytosol] + ADP [cytosol] + sn-Glycero-3-phosphoethanolamine [cytosol] | several | - | ugpA and ugpB and ugpC and ugpE | -
Sn-glycerol-3-phosphoglycerol transport via ABC system (periplasm) | ATP [cytosol] + Glycerophosphoglycerol [periplasm] + H2O [cytosol] => Glycerophosphoglycerol [cytosol] + H+ [cytosol] + Phosphate [cytosol] + ADP [cytosol] | several | - | ugpA and ugpB and ugpC and ugpE | -
Sn-glycerol-3-phosphoethanolamine transport via ABC system (periplasm) | sn-Glycero-3-phospho-1-inositol [periplasm] + H2O [cytosol] + ATP [cytosol] => sn-Glycero-3-phospho-1-inositol [cytosol] + H+ [cytosol] + Phosphate [cytosol] + ADP [cytosol] | several | - | ugpA and ugpB and ugpC and ugpE | -
Sn-glycerol-3-phosphoserine transport via ABC system (periplasm) | Glycerophosphoserine [periplasm] + H2O [cytosol] + ATP [cytosol] => ADP [cytosol] + H+ [cytosol] + Phosphate [cytosol] + Glycerophosphoserine [cytosol] | several | - | ugpA and ugpB and ugpC and ugpE | -
Glucose-6-phosphate transport via phosphate antiport (periplasm) | D-Glucose 6-phosphate [periplasm] + 2 Phosphate [cytosol] => 2 Phosphate [periplasm] + D-Glucose 6-phosphate [cytosol] | several | - | uhpT | -
L-galactonate transport via proton symport (periplasm) | H+ [periplasm] + L-Galactonate [periplasm] => H+ [cytosol] + L-Galactonate [cytosol] | several | - | lgoT | -
D-galactonate transport via proton symport (periplasm) | H+ [periplasm] + D-Galactonate [periplasm] => D-Galactonate [cytosol] + H+ [cytosol] | several | - | dgoT | -
D-galactarte transport via proton symport, reversible (periplasm) | D-Galactarate [periplasm] + H+ [periplasm] <=> H+ [cytosol] + D-Galactarate [cytosol] | several | - | gudP or garP | -
Galactitol transport via PEP:Pyr PTS (periplasm) | Phosphoenolpyruvate [cytosol] + Galactitol [periplasm] => Pyruvate [cytosol] + Galactitol 1-phosphate [cytosol] | several | - | gatA and gatB and gatC and ptsH and ptsI | -
D-galacturonate transport via proton symport, reversible (periplasm) | H+ [periplasm] + D-Galacturonate [periplasm] <=> H+ [cytosol] + D-Galacturonate [cytosol] | several | - | exuT | -
D-galactose transport via ABC system (periplasm) | D-Galactose [periplasm] + H2O [cytosol] + ATP [cytosol] => H+ [cytosol] + Phosphate [cytosol] + ADP [cytosol] + D-Galactose [cytosol] | several | 3.6.3.17 | (mglA and mglB and mglC) or (yjfF and ytfQ and ytfR and ytfT) | -
D-galactose transport in via proton symport (periplasm) | D-Galactose [periplasm] + H+ [periplasm] => H+ [cytosol] + D-Galactose [cytosol] | several | - | galP | -
D-Glucosamine 6-phosphate transport via phosphate antiport (periplasm) | D-Glucosamine 6-phosphate [periplasm] + 2 Phosphate [cytosol] => 2 Phosphate [periplasm] + D-Glucosamine 6-phosphate [cytosol] | several | - | uhpT | -
D-glucosamine transport via PEP:Pyr PTS (periplasm) | Phosphoenolpyruvate [cytosol] + D-Glucosamine [periplasm] => D-Glucosamine 6-phosphate [cytosol] + Pyruvate [cytosol] | several | - | manX and manY and manZ and ptsH and ptsI | -
D-gluconate transport via proton symport, reversible (periplasm) | D-Gluconate [periplasm] + H+ [periplasm] <=> H+ [cytosol] + D-Gluconate [cytosol] | several | - | gntP or gntU or gntT or idnT | -
D-glucarate transport via proton symport, reversible (periplasm) | D-Glucarate [periplasm] + H+ [periplasm] <=> H+ [cytosol] + D-Glucarate [cytosol] | several | - | garP or gudP | -
D-glucuronate transport via proton symport, reversible (periplasm) | H+ [periplasm] + D-Glucuronate [periplasm] <=> D-Glucuronate [cytosol] + H+ [cytosol] | several | - | kdgT or exuT | -
D-glucose transport via ABC system (periplasm) | D-Glucose [periplasm] + ATP [cytosol] + H2O [cytosol] => H+ [cytosol] + Phosphate [cytosol] + ADP [cytosol] + D-Glucose [cytosol] | several | 3.6.3.17 | mglA and mglB and mglC | -
D-glucose transport via PEP:Pyr PTS (periplasm) | D-Glucose [periplasm] + Phosphoenolpyruvate [cytosol] => Pyruvate [cytosol] + D-Glucose 6-phosphate [cytosol] | several | - | (crr and malX and ptsH and ptsI) or (crr and ptsG and ptsH and ptsI) or (manX and manY and manZ and ptsH and ptsI) | -
D-glucose transport in via proton symport (periplasm) | H+ [periplasm] + D-Glucose [periplasm] => H+ [cytosol] + D-Glucose [cytosol] | several | - | galP | -
L-glutamine transport via ABC system (periplasm) | H2O [cytosol] + ATP [cytosol] + L-Glutamine [periplasm] => H+ [cytosol] + Phosphate [cytosol] + L-Glutamine [cytosol] + ADP [cytosol] | several | 3.6.3.21 | glnH and glnP and glnQ | -
L-glutamate transport via ABC system (periplasm) | L-Glutamate [periplasm] + ATP [cytosol] + H2O [cytosol] => L-Glutamate [cytosol] + H+ [cytosol] + Phosphate [cytosol] + ADP [cytosol] | several | 3.6.3.21 | gltI and gltJ and gltK and gltL | -
4-aminobutyrate/glutamate antiport (periplasm) | 4-Aminobutanoate [cytosol] + L-Glutamate [periplasm] <=> 4-Aminobutanoate [periplasm] + L-Glutamate [cytosol] | several | - | gadC | -
4-aminobutyrate transport in via proton symport (periplasm) | H+ [periplasm] + 4-Aminobutanoate [periplasm] => 4-Aminobutanoate [cytosol] + H+ [cytosol] | several | - | gabP | -
L-glutamate transport via proton symport, reversible (periplasm) | L-Glutamate [periplasm] + H+ [periplasm] <=> H+ [cytosol] + L-Glutamate [cytosol] | several | - | gltP | -
Na+/glutamate symport (periplasm) | Sodium [periplasm] + L-Glutamate [periplasm] => L-Glutamate [cytosol] + Sodium [cytosol] | several | - | gltS | -
Glyceraldehyde facilitated diffusion (periplasm) | D-Glyceraldehyde [periplasm] <=> D-Glyceraldehyde [cytosol] | several | - | glpF | -
Glycine betaine transport via ABC system (periplasm) | Glycine betaine [periplasm] + H2O [cytosol] + ATP [cytosol] => Glycine betaine [cytosol] + H+ [cytosol] + Phosphate [cytosol] + ADP [cytosol] | several | - | yehW and yehX and yehY and osmF | -
Glycine betaine transport via proton symport (periplasm) | Glycine betaine [periplasm] + H+ [periplasm] => Glycine betaine [cytosol] + H+ [cytosol] | several | - | yeaV or proP | -
Sn-Glycerol 2-phosphate transport via ABC system (periplasm) | Glycerol 2-phosphate [periplasm] + ATP [cytosol] + H2O [cytosol] => H+ [cytosol] + Glycerol 2-phosphate [cytosol] + Phosphate [cytosol] + ADP [cytosol] | several | - | ugpA and ugpB and ugpC and ugpE | -
Sn-Glycerol 3-phosphate transport via ABC system (periplasm) | Glycerol 3-phosphate [periplasm] + H2O [cytosol] + ATP [cytosol] => H+ [cytosol] + Phosphate [cytosol] + Glycerol 3-phosphate [cytosol] + ADP [cytosol] | several | 3.6.3.20 | ugpA and ugpB and ugpC and ugpE | -
Glycerol-3-phosphate : phosphate antiporter (periplasm) | Glycerol 3-phosphate [periplasm] + Phosphate [cytosol] => Phosphate [periplasm] + Glycerol 3-phosphate [cytosol] | several | - | glpT | -
D-glycerate transport via proton symport, reversible (periplasm) | H+ [periplasm] + (R)-Glycerate [periplasm] <=> H+ [cytosol] + (R)-Glycerate [cytosol] | several | - | gudP or garP | -
Glycolate transport via proton symport, reversible (periplasm) | Glycolate [periplasm] + H+ [periplasm] <=> H+ [cytosol] + Glycolate [cytosol] | several | - | lldP or glcA | -
Glycolate transport via sodium symport (periplasm) | Glycolate [periplasm] + Sodium [periplasm] => Sodium [cytosol] + Glycolate [cytosol] | several | - | actP | -
Glycerol transport via channel (periplasm) | Glycerol [cytosol] <=> Glycerol [periplasm] | several | - | glpF (can also be spontaneous) | -
Glycine transport in via proton symport (periplasm) | Glycine [periplasm] + H+ [periplasm] => H+ [cytosol] + Glycine [cytosol] | several | - | cycA or yeaV | -
GLYt2rpp | Glycine [periplasm] + H+ [periplasm] <=> H+ [cytosol] + Glycine [cytosol] | several | - | - | -
Glycine transport in via sodium symport (periplasm) | Sodium [periplasm] + Glycine [periplasm] => Sodium [cytosol] + Glycine [cytosol] | several | - | yaaJ | -
INSt2rpp | Inosine [periplasm] + H+ [periplasm] <=> Inosine [cytosol] + H+ [cytosol] | several | - | xapB | -
Guanosine transport in via proton symport (periplasm) | Guanosine [periplasm] + H+ [periplasm] => Guanosine [cytosol] + H+ [cytosol] | several | - | nupG | -
Guanine transport in via proton symport (periplasm) | H+ [periplasm] + Guanine [periplasm] => H+ [cytosol] + Guanine [cytosol] | several | - | xanP | -
Guanine transport via diffusion (periplasm) | Guanine [periplasm] <=> Guanine [cytosol] | several | - | - | -
H2O transport via diffusion (periplasm) | H2O [periplasm] <=> H2O [cytosol] | several | - | aqpZ (can also be spontaneous) | -
H2s transport (periplasm) | Hydrogen sulfide [cytosol] => Hydrogen sulfide [periplasm] | several | - | none (spontaneous) | -
Hydrogen transport diffusion (periplasm) | H2 [periplasm] <=> H2 [cytosol] | several | - | none (spontaneous) | -
3-hydroxycinnamic acid transport via proton symport, reversible (periplasm) | 3-hydroxycinnamic acid [periplasm] + H+ [periplasm] <=> 3-hydroxycinnamic acid [cytosol] + H+ [cytosol] | several | - | mhpT | -
Hexanoate transport via proton symport, reversible (periplasm) | Hexanoate (n-C6:0) [periplasm] + H+ [periplasm] <=> H+ [cytosol] + Hexanoate (n-C6:0) [cytosol] | several | - | atoE | -
L-histidine transport via ABC system (periplasm) | ATP [cytosol] + L-Histidine [periplasm] + H2O [cytosol] => H+ [cytosol] + Phosphate [cytosol] + ADP [cytosol] + L-Histidine [cytosol] | several | 3.6.3.21 | hisJ and hisM and hisP and hisQ | -
L-histidine reversible transport via proton symport (periplasm) | L-Histidine [periplasm] + H+ [periplasm] <=> H+ [cytosol] + L-Histidine [cytosol] | several | - | aroP | -
L-homoserineserine efflux via proton symport | H+ [periplasm] + L-Homoserine [cytosol] => H+ [cytosol] + L-Homoserine [periplasm] | several | - | rhtA or rhtB | -
3-(3-hydroxyphenyl)propionate transport via proton symport, reversible (periplasm) | 3-(3-hydroxy-phenyl)propionate [periplasm] + H+ [periplasm] <=> H+ [cytosol] + 3-(3-hydroxy-phenyl)propionate [cytosol] | several | - | mhpT | -
Hypoxanthine transport (periplasm) | Hypoxanthine [periplasm] <=> Hypoxanthine [cytosol] | several | - | - | -
L-idonate transport via proton symport, reversible (periplasm) | L-Idonate [periplasm] + H+ [periplasm] <=> L-Idonate [cytosol] + H+ [cytosol] | several | 3.6.3 | idnT | -
L-isoleucine transport via ABC system (periplasm) | L-Isoleucine [periplasm] + H2O [cytosol] + ATP [cytosol] => ADP [cytosol] + H+ [cytosol] + Phosphate [cytosol] + L-Isoleucine [cytosol] | several | - | livF and livG and livH and livJ and livM | -

Subsystem: Transport, Inner Membrane